Path2Models BMID000000140513: Ubiquinone and other terpenoid-quinone biosynthesis
Organism: Sus scrofa
20 reactions and 13 genes.
The model assigns no subsystems; reactions are grouped by the KEGG pathway of their KEGG reaction, so a group may be only a fragment of its pathway. Arrows are two-way because the pipeline did not curate directions.

1. S-adenosyl-L-methionine:3-Polyprenyl-4,5-dihydroxylate 5-O-methyltransferase (MNXR60915_i), EC 2.1.1.114
   S-adenosyl-L-homocysteine + 3-Polyprenyl-4-hydroxy-5-methoxybenzoate <-> S-adenosyl-L-methionine + 3-Polyprenyl-4,5-dihydroxybenzoate  (intracellular)
   Genes: COQ3

2. S-adenosyl-L-methionine:3-hexaprenyl-4,5-dihydroxylate O-methyltransferase (MNXR15764_i), EC 2.1.1.114
   H(+) + S-adenosyl-L-homocysteine + 3-all-trans-hexaprenyl-4-hydroxy-5-methoxybenzoate <-> S-adenosyl-L-methionine + 3-all-trans-hexaprenyl-4,5-dihydroxybenzoate  (intracellular)
   Genes: COQ3

3. R08774 (MNXR60917_i), EC 2.1.1.201
   S-adenosyl-L-homocysteine + 2-Polyprenyl-3-methyl-6-methoxy-1,4-benzoquinone <-> S-adenosyl-L-methionine + 2-Polyprenyl-6-methoxy-1,4-benzoquinone  (intracellular)
   Genes: COQ5

4. R08773 (MNXR18374_i), EC 1.14.13.-
   H2O + 2-Polyprenyl-6-methoxy-1,4-benzoquinone <-> dioxygen + 2-Polyprenyl-6-methoxyphenol  (intracellular)
   Genes: COQ6

5. 4-Hydroxyphenylpyruvate:oxygen oxidoreductase (hydroxylating,decarboxylating) (MNXR120_i), EC 1.13.11.27
   CO(2) + homogentisate <-> 3-(4-hydroxyphenyl)pyruvate + dioxygen  (intracellular)
   Genes: HPD

6. L-tyrosine:2-oxoglutarate aminotransferase (MNXR32524_i), EC 2.6.1.1, 2.6.1.5, 2.6.1.57, 2.6.1.9
   2-oxoglutarate + L-tyrosine zwitterion <-> 3-(4-hydroxyphenyl)pyruvate + L-glutamate  (intracellular)
   Genes: TAT or GOT1 or GOT2 or IL4I1 or LOC100525099

7. R04982 (MNXR15863_i), EC 1.14.13.-
   H2O + 2-hexaprenyl-6-methoxy-1,4-benzoquinone <-> dioxygen + 2-hexaprenyl-6-methoxyphenol  (intracellular)
   Genes: COQ6

8. peptidyl-glutamate 4-carboxylase (2-methyl-3-phytyl-1,4-naphthoquinone-epoxidizing) (MNXR59796_i), EC 4.1.1.90
   H2O + 2,3-epoxyphylloquinone + Gla protein <-> CO(2) + phyllohydroquinone + dioxygen + Gla protein precursor  (intracellular)
   Genes: GGCX

9. NADH:phylloquinone oxidoreductase (MNXR56398_i), EC 1.6.5.2
   H(+) + NADH(2-) + Phylloquinone <-> phyllohydroquinone + NAD(+)  (intracellular)
   Genes: NQO1

10. NADH:menaquinone oxidoreductase (MNXR59431_i), EC 1.6.5.2
   H(+) + NADH(2-) + Menaquinone <-> NAD(+) + Menaquinol  (intracellular)
   Genes: NQO1

11. peptidyl-glutamate 4-carboxylase (menaquinone-epoxidizing) (MNXR61292_i), EC 4.1.1.90
   H2O + Gla protein + 2,3-Epoxymenaquinone <-> CO(2) + dioxygen + Menaquinol + Gla protein precursor  (intracellular)
   Genes: GGCX

12. R04983 (MNXR59752_i), EC 2.1.1.201
   H(+) + S-adenosyl-L-homocysteine + 2-Hexaprenyl-3-methyl-6-methoxy-1,4-benzoquinone <-> S-adenosyl-L-methionine + 2-hexaprenyl-6-methoxy-1,4-benzoquinone  (intracellular)
   Genes: COQ5

13. R08781 (MNXR60921_i), EC 2.1.1.114, 2.1.1.64
   S-adenosyl-L-homocysteine + Ubiquinone <-> S-adenosyl-L-methionine + 2-Polyprenyl-3-methyl-5-hydroxy-6-methoxy-1,4-benzoquinone  (intracellular)
   Genes: COQ3

14. S-adenosyl-L-methionine:2-hexaprenyl-3-methyl-5-hydroxy-6-methoxy-1,4-benzoquinone 3-O-methyltransferase (MNXR59338_i), EC 2.1.1.114
   Ubiquinone-6 + S-adenosyl-L-homocysteine <-> S-adenosyl-L-methionine + 2-Hexaprenyl-3-methyl-5-hydroxy-6-methoxy-1,4-benzoquinone  (intracellular)
   Genes: COQ3

15. S-adenosyl-L-methionine:2-nonaprenyl-3-methyl-5-hydroxy-6-methoxy-1,4-benzoquinone 3-O-methyltransferase (MNXR60376_i), EC 2.1.1.64
   H(+) + S-adenosyl-L-homocysteine + Ubiquinone-9 <-> S-adenosyl-L-methionine + 3-demethylubiquinone-9  (intracellular)
   Genes: COQ3

16. menaquinone:oxidized-dithiothreitol oxidoreductase (MNXR61293_i), EC 1.1.4.1
   H2O + (4R,5R)-1,2-dithiane-4,5-diol + Menaquinone <-> L-1,4-dithiothreitol + 2,3-Epoxymenaquinone  (intracellular)
   Genes: VKORC1

17. 2-methyl-3-phytyl-1,4-naphthoquinone:oxidized-dithiothreitol oxidoreductase (MNXR59488_i), EC 1.1.4.1
   Phylloquinone + H2O + (4R,5R)-1,2-dithiane-4,5-diol <-> L-1,4-dithiothreitol + 2,3-epoxyphylloquinone  (intracellular)
   Genes: VKORC1

18. Polyisopentenylpyrolinate:4-hydroxybenzoate nonaprenyltransferase (MNXR59756_i), EC 2.5.1.-, 2.5.1.39
   H(+) + diphosphate(3-) + 4-Hydroxy-3-polyprenylbenzoate <-> 4-hydroxybenzoate + all-trans-Polyprenyl diphosphate  (intracellular)
   Genes: COQ2

19. R05616 (MNXR59898_i), EC 2.5.1.-, 2.5.1.39
   all-trans-Hexaprenyl diphosphate + 4-hydroxybenzoate <-> diphosphate(3-) + 3-hexaprenyl-4-hydroxybenzoate  (intracellular)
   Genes: COQ2

20. solanesyl-diphosphate:4-hydroxybenzoate nonaprenyltransferase (MNXR58354_i), EC 2.5.1.39
   H(+) + diphosphate(3-) + nonaprenyl-4-hydroxybenzoate <-> 4-hydroxybenzoate + Solanesyl diphosphate  (intracellular)
   Genes: COQ2

Genes: COQ2, COQ3, HPD, TAT, GOT1, GOT2, IL4I1, LOC100525099, COQ6, COQ5, GGCX, VKORC1, NQO1